Reactions with no subsystem in Mycobacterium tuberculosis (strain CCDC5180)
Subsystem of Path2Models BMID000000142136, a genome-scale metabolic model of Mycobacterium tuberculosis (strain CCDC5180). It holds 20 reactions and 52 genes.

reaction | equation | compartment | EC | gene rule | PMID
succinate:acceptor oxidoreductase | AH2 + fumarate(2-) <-> succinate(2-) + an oxidized electron acceptor | intracellular | 1.3.99.1 | CCDC5180_0229 or CCDC5180_0230 or CCDC5180_1436 or CCDC5180_1437 or CCDC5180_1438 or CCDC5180_1439 or CCDC5180_3026 or CCDC5180_3027 or CCDC5180_3028 or CCDC5180_3029 | -
O3-acetyl-L-serine:thiosulfate 2-amino-2-carboxyethyltransferase (reducing, L-cysteine-forming) | H(+) + thioredoxin + trioxidosulfanidosulfate(1-) + O-acetyl-L-serine zwitterion <-> thioredoxin disulfide + acetate + L-cysteine zwitterion + HSO(3)(-) | intracellular | 2.5.1.47, 2.5.1.49, 4.2.99.8 | CCDC5180_0776 or CCDC5180_1228 or CCDC5180_2131 or CCDC5180_3365 or CCDC5180_3048 | -
citrate oxaloacetate-lyase (forming acetate from the pro-S carboxymethyl group of citrate) | citrate <-> acetate + oxaloacetate | intracellular | 4.1.3.6 | CCDC5180_2274 or CCDC5180_2796 or CCDC5180_0814 or CCDC5180_0821 or CCDC5180_1036 | -
methanol:hydrogen-peroxide oxidoreductase | 2 H2O + formaldehyde <-> methanol + hydrogen peroxide | intracellular | 1.11.1.21, 1.11.1.6, 1.11.1.7 | CCDC5180_1741 | -
Cystathionine L-homocysteine-lyase (deaminating) | H2O + cystathionine <-> homocysteine zwitterion + NH4(+) + pyruvate | intracellular | 4.4.1.8 | CCDC5180_0066 or CCDC5180_2093 | -
2-Acetolactate pyruvate-lyase (carboxylating) | pyruvate + 2-Hydroxyethyl-ThPP <-> H(+) + 2-acetyllactate + Thiamine diphosphate | intracellular | 2.2.1.6 | CCDC5180_1657 or CCDC5180_2722 or CCDC5180_2723 or CCDC5180_3166 or CCDC5180_3202 | -
pyruvate:NAD+ 2-oxidoreductase (CoA-acetylating) | CoA + pyruvate + NAD(+) <-> NADH(2-) + CO(2) + acetyl-CoA(4-) | intracellular | 1.2.1.-, 1.2.1.51, 1.2.4.1, 1.8.1.4, 2.3.1.12 | CCDC5180_0427 or CCDC5180_0727 or CCDC5180_0771 or CCDC5180_2050 or CCDC5180_2271 or CCDC5180_2272 or CCDC5180_2273 or CCDC5180_3012 | -
Acetyl-CoA:carbon-dioxide ligase (ADP-forming) | acetyl-CoA(4-) + Carboxybiotin-carboxyl-carrier protein <-> malonyl-CoA(5-) + Holo-[carboxylase] | intracellular | 6.4.1.2 | CCDC5180_0827 or CCDC5180_2277 or CCDC5180_2994 | -
biotin-carboxyl-carrier-protein:carbon-dioxide ligase (ADP-forming) | ATP + bicarbonate + Holo-[carboxylase] <-> Carboxybiotin-carboxyl-carrier protein + ADP + phosphate | intracellular | 6.3.4.14 | CCDC5180_2277 or CCDC5180_2994 or CCDC5180_0827 | -
Tetrahydrosarcinapterin + Acetyl-CoA <=> 5-Methyl-H4SPT + CoA + CO | 5,6,7,8-tetrahydrosarcinapterin + acetyl-CoA(4-) <-> 5-methyltetrahydrosarcinapterin(4-) + CoA + carbon monoxide(1+) | intracellular | 2.3.1.- | CCDC5180_0346 or CCDC5180_0347 or CCDC5180_0348 | -
2-Oxoglutarate dehydrogenase complex | CoA + 2-oxoglutarate + NAD(+) <-> NADH(2-) + CO(2) + succinyl-CoA(5-) | intracellular | 1.2.1.52, 1.2.4.2, 1.8.1.4, 2.3.1.61 | CCDC5180_0427 or CCDC5180_0727 or CCDC5180_2023 or CCDC5180_2235 or CCDC5180_2236 or CCDC5180_3012 | -
2-oxoglutarate:[dihydrolipoyllysine-residue succinyltransferase]-lipoyllysine 2-oxidoreductase (decarboxylating, acceptor-succinylating) | 2 H(+) + 2-oxoglutarate + Enzyme N6-(lipoyl)lysine <-> CO(2) + [Dihydrolipoyllysine-residue succinyltransferase] S-succinyldihydrolipoyllysine | intracellular | 1.2.4.2 | CCDC5180_0427 or CCDC5180_0727 or CCDC5180_2023 or CCDC5180_2235 or CCDC5180_2236 or CCDC5180_3012 | -
RXN-13158.c | NAD(+) + (2R,3S)-3-isopropylmalate(2-) <-> NADH(2-) + CO(2) + 4-methyl-2-oxopentanoate | intracellular | 1.1.1.85 | CCDC5180_2715 | -
L-Histidinol:NAD+ oxidoreductase | 3 H(+) + 2 NADH(2-) + L-histidine zwitterion <-> L-histidinol(1+) + H2O + 2 NAD(+) | intracellular | 1.1.1.23 | CCDC5180_1464 | -
citrate hydroxymutase | isocitrate(3-) <-> citrate | intracellular | 4.2.1.3 | CCDC5180_1363 | -
L-Lysine:2-oxoglutarate 6-aminotransferase | 2-oxoglutarate + L-lysinium(1+) <-> allysine zwitterion + L-glutamate | intracellular | 2.6.1.36 | CCDC5180_2999 | -
3-isopropylmalate dehydratase | (2S)-2-isopropylmalate(2-) <-> (2R,3S)-3-isopropylmalate(2-) | intracellular | 4.2.1.33 | CCDC5180_2709 or CCDC5180_2708 | -
BIOMASS_REACTION | glycine + L-tyrosine zwitterion + L-aspartate(1-) + L-lysinium(1+) + L-threonine zwitterion + L-isoleucine zwitterion + L-leucine zwitterion + L-valine zwitterion + L-argininium(1+) + L-asparagine zwitterion + glutamate(1-) + L-glutamine zwitterion + L-proline + L-histidine zwitterion + L-alanine zwitterion + L-serine + L-cysteine zwitterion + L-methionine zwitterion + L-phenylalanine + L-tryptophan zwitterion + AMP + GMP(3-) + CMP + UMP(2-) + dAMP + dGMP(2-) + dCMP(2-) + dTMP + glycogen + ATP -> ADP + phosphate + biomass | biomass | - | - | -
R07465 | 2-iminoacetate + C15815 + L-tyrosine zwitterion <-> 4-methyl-5-(2-phosphonatooxyethyl)thiazole(2-) | intracellular | - | CCDC5180_0385 | -
R07464 | 4-methyl-5-(2-phosphonatooxyethyl)thiazole(2-) <-> C15815 + 1-deoxy-D-xylulose 5-phosphate(2-) + L-tyrosine zwitterion | intracellular | - | CCDC5180_0385 | -